Butanoate metabolism in Enterococcus faecalis T10
Subsystem of AGORA2 Enterococcus faecalis T10, a genome-scale metabolic model of Enterococcus faecalis T10, version 2.01. It holds 3 reactions and 2 genes.

1. acetolactate decarboxylase (ACLDC), EC 4.1.1.5
   (S)-2-Acetolactate + H+ → (R)-Acetoin + CO2  (cytosol)
   Genes: WMW_RS08410
   MetaNetX MNXR79588

2. acetoin dehydrogenase complex (ACTNDH), EC 2.3.1.190
   (R)-Acetoin + CoA + NAD+ ⇌ Acetaldehyde + Acetyl-CoA + H+ + NADH  (cytosol)
   MetaNetX MNXR9077

3. Butyrate kinase, reversible (BUTKr), EC 2.7.2.7
   ATP + Butyrate ⇌ ADP + Butanoyl phosphate  (cytosol)
   Genes: WMW_RS10335
   MetaNetX MNXR6040